Microbial metabolism in diverse environments - Streptomyces nitrosporeus (part 2 of 2)
KEGG pathway snk01120
Organism: Streptomyces nitrosporeus (Prokaryotes > Bacteria > Actinomycetota > Streptomyces)
The steps and any description are KEGG's general ones. This genome's genes are matched to them by orthology.

[Further reactions]
  Dehydro coenzyme F420-0 <=> Coenzyme F420-0. Coenzyme F420-0 + FMN <=> Dehydro coenzyme F420-0 + Reduced FMN (R12720, EC 1.3.8.17). Catalysed by dehydro coenzyme F420 reductase / coenzyme F420-0:L-glutamate ligase / coenzyme F420-1:gamma-L-glutamate ligase: CP967_21060.
  Pyruvate <=> Acetyl-CoA. Pyruvate + CoA + NAD+ <=> Acetyl-CoA + CO2 + NADH + H+ (R00209, EC 1.2.1.104). Catalysed by pyruvate dehydrogenase E1 component: aceE (CP967_24035), aceE (CP967_25150); dihydrolipoyl dehydrogenase: lpdA (CP967_25165); pyruvate dehydrogenase E2 component (dihydrolipoyllysine-residue acetyltransferase): sucB (CP967_25160).
  Succinate semialdehyde <=> Succinate. Succinate semialdehyde + NAD+ + H2O <=> Succinate + NADH + H+ (R00713, EC 1.2.1.16). Catalysed by succinate-semialdehyde dehydrogenase / glutarate-semialdehyde dehydrogenase: CP967_13010, CP967_32550.
  Succinate semialdehyde <=> Succinate. Succinate semialdehyde + NADP+ + H2O <=> Succinate + NADPH + H+ (R00714, EC 1.2.1.16, 1.2.1.79). Catalysed by succinate-semialdehyde dehydrogenase / glutarate-semialdehyde dehydrogenase: CP967_13010, CP967_32550.
  (S)-3-Hydroxybutanoyl-CoA <=> Acetoacetyl-CoA. (S)-3-Hydroxybutanoyl-CoA + NADP+ <=> Acetoacetyl-CoA + NADPH + H+ (R01976, EC 1.1.1.157). Catalysed by 3-hydroxybutyryl-CoA dehydrogenase: CP967_03915, CP967_05340, CP967_09985, CP967_28440.
  Oxaloacetate <=> Phosphoenolpyruvate. GTP + Oxaloacetate <=> GDP + Phosphoenolpyruvate + CO2 (R00431, EC 4.1.1.32). Catalysed by phosphoenolpyruvate carboxykinase (GTP): CP967_11975.
  Oxaloacetate <=> Phosphoenolpyruvate. ITP + Oxaloacetate <=> IDP + Phosphoenolpyruvate + CO2 (R00726, EC 4.1.1.32). Catalysed by phosphoenolpyruvate carboxykinase (GTP): CP967_11975.
  Adipate semialdehyde <=> Adipate. Adipate semialdehyde + NADP+ + H2O <=> Adipate + NADPH + H+ (R05099, EC 1.2.1.4). Catalysed by NADP-dependent aldehyde dehydrogenase: CP967_26925.
  L-Glutamate <=> L-Glutamine. 2 L-Glutamate + NADP+ <=> L-Glutamine + 2-Oxoglutarate + NADPH + H+ (R00114, EC 1.4.1.13). Catalysed by glutamate synthase (NADPH) large chain: CP967_25985; glutamate synthase (NADPH) small chain: CP967_25990.
  L-Glutamate <=> 2-Oxoglutarate. L-Glutamate + NAD+ + H2O <=> 2-Oxoglutarate + Ammonia + NADH + H+ (R00243, EC 1.4.1.2, 1.4.1.3). Catalysed by glutamate dehydrogenase (NAD(P)+): CP967_01850, CP967_15185; glutamate dehydrogenase: CP967_21285.
  2-Oxoglutarate <=> Succinyl-CoA. 2-Oxoglutarate + CoA + NAD+ <=> Succinyl-CoA + CO2 + NADH + H+ (R08549, EC 1.2.1.105). Catalysed by dihydrolipoyl dehydrogenase: lpdA; multifunctional 2-oxoglutarate metabolism enzyme: CP967_10570.
  L-Glutamate <=> 4-Aminobutanoate. L-Glutamate <=> 4-Aminobutanoate + CO2 (R00261, EC 4.1.1.15). Catalysed by glutamate decarboxylase: CP967_18925.
  4-Aminobutanoate <=> Succinate semialdehyde. 4-Aminobutanoate + 2-Oxoglutarate <=> Succinate semialdehyde + L-Glutamate (R01648, EC 2.6.1.19). Catalysed by 4-aminobutyrate aminotransferase: CP967_04370; 4-aminobutyrate aminotransferase / (S)-3-amino-2-methylpropionate transaminase / 5-aminovalerate transaminase: gabT.
  L-Glutamate <=> L-Glutamyl-tRNA(Glu). tRNA(Glu) + L-Glutamate + ATP <=> L-Glutamyl-tRNA(Glu) + Diphosphate + AMP (R05578, EC 6.1.1.17). Catalysed by glutamyl-tRNA synthetase: CP967_09030.
  L-Glutamyl-tRNA(Glu) <=> (S)-4-Amino-5-oxopentanoate. L-Glutamyl-tRNA(Glu) + NADPH + H+ <=> (S)-4-Amino-5-oxopentanoate + tRNA(Glu) + NADP+ (R04109, EC 1.2.1.70). Catalysed by glutamyl-tRNA reductase: CP967_19335.
  (S)-4-Amino-5-oxopentanoate <=> 5-Aminolevulinate. 5-Aminolevulinate <=> (S)-4-Amino-5-oxopentanoate (R02272, EC 5.4.3.8). Catalysed by glutamate-1-semialdehyde 2,1-aminomutase: CP967_12645, hemL (CP967_19735).
  5-Aminolevulinate <=> Porphobilinogen. 2 5-Aminolevulinate <=> Porphobilinogen + 2 H2O (R00036, EC 4.2.1.24). Catalysed by porphobilinogen synthase: hemB (CP967_19355).
  Porphobilinogen <=> Hydroxymethylbilane. 4 Porphobilinogen + H2O <=> Hydroxymethylbilane + 4 Ammonia (R00084, EC 2.5.1.61). Catalysed by hydroxymethylbilane synthase: CP967_19340, hemC (CP967_33495).
  Hydroxymethylbilane <=> Uroporphyrinogen III. Hydroxymethylbilane <=> Uroporphyrinogen III + H2O (R03165, EC 4.2.1.75). Catalysed by uroporphyrinogen-III synthase: CP967_21480; uroporphyrinogen III methyltransferase / synthase: CP967_19345.
  Uroporphyrinogen III <=> Precorrin 2. 2 S-Adenosyl-L-methionine + Uroporphyrinogen III <=> 2 S-Adenosyl-L-homocysteine + Precorrin 2 (R03194, EC 2.1.1.107). Catalysed by uroporphyrin-III C-methyltransferase / precorrin-2 dehydrogenase / sirohydrochlorin ferrochelatase: cobA (CP967_28645); uroporphyrinogen III methyltransferase / synthase: CP967_19345.
  Precorrin 2 <=> Sirohydrochlorin. Precorrin 2 + NAD+ <=> Sirohydrochlorin + NADH + H+ (R03947, EC 1.3.1.76). Catalysed by uroporphyrin-III C-methyltransferase / precorrin-2 dehydrogenase / sirohydrochlorin ferrochelatase: cobA.
  3-Phospho-D-glycerate <=> 3-Phosphonooxypyruvate. 3-Phospho-D-glycerate + NAD+ <=> 3-Phosphonooxypyruvate + NADH + H+ (R01513, EC 1.1.1.95). Catalysed by D-3-phosphoglycerate dehydrogenase / 2-oxoglutarate reductase: CP967_09335.
  D-Fructose 6-phosphate <=> D-Erythrose 4-phosphate. D-Fructose 6-phosphate + Orthophosphate <=> Acetyl phosphate + D-Erythrose 4-phosphate + H2O (R00761, EC 4.1.2.22). Catalysed by xylulose-5-phosphate/fructose-6-phosphate phosphoketolase: CP967_32555.
  D-Fructose 6-phosphate <=> D-Fructose 1,6-bisphosphate. Diphosphate + D-Fructose 6-phosphate <=> Orthophosphate + D-Fructose 1,6-bisphosphate (R00764, EC 2.7.1.90). Catalysed by ATP-dependent phosphofructokinase / diphosphate-dependent phosphofructokinase: CP967_09780, CP967_30410.
  D-Ribose 5-phosphate <=> 5-Phospho-alpha-D-ribose 1-diphosphate. ATP + D-Ribose 5-phosphate <=> AMP + 5-Phospho-alpha-D-ribose 1-diphosphate (R01049, EC 2.7.6.1). Catalysed by ribose-phosphate pyrophosphokinase: CP967_20440.
  Hydrogen sulfide + O-Acetyl-L-serine <=> Acetate + L-Cysteine. O-Acetyl-L-serine + Hydrogen sulfide <=> L-Cysteine + Acetate (R00897, EC 2.5.1.47). Catalysed by cysteine synthase: cysK (CP967_15030), CP967_31785.
  L-Serine <=> 5,10-Methylenetetrahydromethanopterin. L-Serine + 5,6,7,8-Tetrahydromethanopterin <=> 5,10-Methylenetetrahydromethanopterin + Glycine + H2O (R09099, EC 2.1.2.1). Catalysed by glycine hydroxymethyltransferase: CP967_09545, CP967_10075, CP967_10425.
  2-Phospho-D-glycerate <=> 3-Phospho-D-glycerate (R01518, EC 5.4.2.11). Catalysed by 2,3-bisphosphoglycerate-dependent phosphoglycerate mutase: CP967_15295.
  alpha-D-Glucose 6-phosphate <=> beta-D-Fructose 6-phosphate (R02740, EC 5.3.1.9). Catalysed by glucose-6-phosphate isomerase: CP967_26400.
  Homogentisate <=> 4-Maleylacetoacetate. Homogentisate + Oxygen <=> 4-Maleylacetoacetate (R02519, EC 1.13.11.5). Catalysed by homogentisate 1,2-dioxygenase: CP967_27765.
  2,5-Dihydroxybenzoate <=> Maleylpyruvate. 2,5-Dihydroxybenzoate + Oxygen <=> Maleylpyruvate (R02656, EC 1.13.11.4). Catalysed by gentisate 1,2-dioxygenase: CP967_07090.
  Maleylpyruvate <=> 3-Fumarylpyruvate (R03868, EC 5.2.1.4). Catalysed by maleylpyruvate isomerase: CP967_07100, CP967_26340.
  3-Fumarylpyruvate <=> Fumarate + Pyruvate. 3-Fumarylpyruvate + H2O <=> Fumarate + Pyruvate (R01085, EC 3.7.1.5). Catalysed by acylpyruvate hydrolase: CP967_07095.
  4-Hydroxybenzoate <=> Phenol. 4-Hydroxybenzoate <=> Phenol + CO2 (R01238, EC 4.1.1.61). Catalysed by flavin prenyltransferase: CP967_19800.
  3,4-Dihydroxybenzoate <=> 3-Carboxy-cis,cis-muconate. 3,4-Dihydroxybenzoate + Oxygen <=> 3-Carboxy-cis,cis-muconate (R01631, EC 1.13.11.3). Catalysed by protocatechuate 3,4-dioxygenase, alpha subunit: pcaG (CP967_02785); protocatechuate 3,4-dioxygenase, beta subunit: pcaH (CP967_02780).
  Formate <=> CO2. Formate + NAD+ <=> H+ + CO2 + NADH (R00519, EC 1.17.1.9). Catalysed by formate dehydrogenase major subunit: CP967_32510; formate dehydrogenase iron-sulfur subunit: CP967_32515.
  4-Hydroxybenzoate <=> 3,4-Dihydroxybenzoate. 4-Hydroxybenzoate + Oxygen + NADPH + H+ <=> 3,4-Dihydroxybenzoate + NADP+ + H2O (R01298, EC 1.14.13.2). Catalysed by p-hydroxybenzoate 3-monooxygenase: CP967_30855.
  3-Hydroxybenzoate <=> 2,5-Dihydroxybenzoate. 3-Hydroxybenzoate + Oxygen + NADH + H+ <=> 2,5-Dihydroxybenzoate + NAD+ + H2O (R02589, EC 1.14.13.24). Catalysed by 3-hydroxybenzoate 6-monooxygenase: CP967_07105.
  S-(Hydroxymethyl)glutathione <=> S-Formylglutathione. S-(Hydroxymethyl)glutathione + NAD+ <=> S-Formylglutathione + NADH + H+ (R06983, EC 1.1.1.284). Catalysed by S-(hydroxymethyl)glutathione dehydrogenase / alcohol dehydrogenase: CP967_27785.
  D-Gluconic acid <=> 6-Phospho-D-gluconate. ATP + D-Gluconic acid <=> ADP + 6-Phospho-D-gluconate (R01737, EC 2.7.1.12). Catalysed by gluconokinase: CP967_27990.
  L-Aspartate 4-semialdehyde <=> (2S,4S)-4-Hydroxy-2,3,4,5-tetrahydrodipicolinate. L-Aspartate 4-semialdehyde + Pyruvate <=> (2S,4S)-4-Hydroxy-2,3,4,5-tetrahydrodipicolinate + H2O (R10147, EC 4.3.3.7). Catalysed by 4-hydroxy-tetrahydrodipicolinate synthase: CP967_05235, CP967_05290, dapA (CP967_07935), dapA (CP967_26735), CP967_26790.
  L-2,4-Diaminobutanoate <=> 1,3-Diaminopropane. L-2,4-Diaminobutanoate <=> 1,3-Diaminopropane + CO2 (R07650, EC 4.1.1.86). Catalysed by L-2,4-diaminobutyrate decarboxylase: CP967_26040.
  Ectoine <=> 5-Hydroxyectoine. Ectoine + 2-Oxoglutarate + Oxygen <=> 5-Hydroxyectoine + Succinate + CO2 (R08050, EC 1.14.11.55). Catalysed by ectoine hydroxylase: thpD (CP967_27015).
  3-Hydroxypimeloyl-CoA <=> 3-Oxopimeloyl-CoA. 3-Hydroxypimeloyl-CoA + NAD+ <=> 3-Oxopimeloyl-CoA + NADH + H+ (R05305, EC 1.1.1.35). Catalysed by 3-hydroxyacyl-CoA dehydrogenase / enoyl-CoA hydratase / 3-hydroxybutyryl-CoA epimerase: CP967_01605, CP967_02400.
  3-Oxopimeloyl-CoA <=> Glutaryl-CoA. 3-Oxopimeloyl-CoA + CoA <=> Glutaryl-CoA + Acetyl-CoA (R05586, EC 2.3.1.16). Catalysed by acetyl-CoA acyltransferase: CP967_03120, CP967_03255, CP967_05840.
  Xanthine <=> Urate. Xanthine + NAD+ + H2O <=> Urate + NADH + H+ (R02103, EC 1.17.1.4). Catalysed by xanthine dehydrogenase YagR molybdenum-binding subunit: CP967_32540; xanthine dehydrogenase YagS FAD-binding subunit: CP967_32535; xanthine dehydrogenase YagT iron-sulfur-binding subunit: CP967_32530.
  Urate <=> 5-Hydroxyisourate. Urate + Oxygen + H2O <=> 5-Hydroxyisourate + Hydrogen peroxide (R02106, EC 1.7.3.3). Catalysed by urate oxidase: pucL (CP967_04940).
  5-Hydroxyisourate <=> 5-Hydroxy-2-oxo-4-ureido-2,5-dihydro-1H-imidazole-5-carboxylate. 5-Hydroxyisourate + H2O <=> 5-Hydroxy-2-oxo-4-ureido-2,5-dihydro-1H-imidazole-5-carboxylate (R06601, EC 3.5.2.17). Catalysed by 5-hydroxyisourate hydrolase: uraH (CP967_04945).
  5-Hydroxy-2-oxo-4-ureido-2,5-dihydro-1H-imidazole-5-carboxylate <=> (S)-Allantoin. 5-Hydroxy-2-oxo-4-ureido-2,5-dihydro-1H-imidazole-5-carboxylate <=> (S)-Allantoin + CO2 (R06604, EC 4.1.1.97). Catalysed by 2-oxo-4-hydroxy-4-carboxy-5-ureidoimidazoline decarboxylase: uraD (CP967_04950), CP967_12690.
  (S)-Allantoin <=> Allantoate. (S)-Allantoin + H2O <=> Allantoate (R02425, EC 3.5.2.5). Catalysed by allantoinase: allB (CP967_04785).
  Allantoate <=> (S)-Ureidoglycolate + Urea. Allantoate + H2O <=> (S)-Ureidoglycolate + Urea (R02422, EC 3.5.3.4). Catalysed by allantoicase: alc (CP967_23000).
  Urea <=> HCO3- + Ammonia. Urea + 2 H2O <=> HCO3- + 2 Ammonia (R13420, EC 3.5.1.5). Catalysed by urease subunit alpha: CP967_05075, ureC (CP967_26270), CP967_30370; urease subunit beta: ureB (CP967_05080), CP967_30365; urease subunit gamma: CP967_05085, CP967_26255, CP967_30360.
  Ammonia <=> L-Glutamine. ATP + L-Glutamate + Ammonia <=> ADP + Orthophosphate + L-Glutamine (R00253, EC 6.3.1.2). Catalysed by glutamine synthetase: CP967_15060, glnA (CP967_24865), CP967_25065, glnA (CP967_25090), CP967_28350.
  1,3,7-Trimethyluric acid <=> 3,6,8-Trimethylallantoin. 1,3,7-Trimethyluric acid + Oxygen + 2 H2O <=> 3,6,8-Trimethylallantoin + CO2 + Hydrogen peroxide (R07981, EC 1.7.3.3). Catalysed by urate oxidase: pucL.
  Acrylic acid <=> Propenoyl-CoA. Acetyl-CoA + Acrylic acid <=> Acetate + Propenoyl-CoA (R05509, EC 2.8.3.12). Catalysed by glutaconate CoA-transferase, subunit A: CP967_05330; glutaconate CoA-transferase, subunit B: CP967_05335.
  Acrylic acid <=> Acrylamide. Acrylic acid + Ammonia <=> Acrylamide + H2O (R05551, EC 3.5.1.4). Catalysed by amidase: CP967_01145, CP967_02950, CP967_03490, CP967_04325.
  O-Succinyl-L-homoserine + Hydrogen sulfide <=> L-Homocysteine + Succinate (R01288, EC 2.5.1.48). Catalysed by cystathionine gamma-synthase: CP967_12045.
  Thiosulfate <=> Sulfite. Thiosulfate + Cyanide ion <=> Sulfite + Thiocyanate (R01931, EC 2.8.1.1). Catalysed by thiosulfate/3-mercaptopyruvate sulfurtransferase: CP967_07450, CP967_15655.
  D-Glucose 1-phosphate <=> UDP-glucose. UTP + D-Glucose 1-phosphate <=> Diphosphate + UDP-glucose (R00289, EC 2.7.7.9). Catalysed by UTP--glucose-1-phosphate uridylyltransferase: galU (CP967_20175).
  UDP-glucose <=> UDP-glucuronate. UDP-glucose + H2O + 2 NAD+ <=> UDP-glucuronate + 2 NADH + 2 H+ (R00286, EC 1.1.1.22). Catalysed by UDPglucose 6-dehydrogenase: CP967_20895.
  O-Phospho-L-serine <=> L-Serine. O-Phospho-L-serine + H2O <=> L-Serine + Orthophosphate (R00582, EC 3.1.3.3). Catalysed by phosphoserine phosphatase: serB (CP967_27290).
  (R)-Lactate <=> Pyruvate. (R)-Lactate + NAD+ <=> Pyruvate + NADH + H+ (R00704, EC 1.1.1.28). Catalysed by D-lactate dehydrogenase: CP967_25450.
  Ethanol <=> Acetaldehyde. Ethanol + NAD+ <=> Acetaldehyde + NADH + H+ (R00754, EC 1.1.1.1). Catalysed by S-(hydroxymethyl)glutathione dehydrogenase / alcohol dehydrogenase: CP967_27785; alcohol dehydrogenase, propanol-preferring: CP967_01375, adhP (CP967_12115).
  D-Fructose 1-phosphate <=> Glycerone phosphate. D-Fructose 1-phosphate <=> Glycerone phosphate + D-Glyceraldehyde (R02568, EC 4.1.2.13). Catalysed by fructose-bisphosphate aldolase, class II: CP967_18200, CP967_21875.
  alpha-D-Glucose <=> beta-D-Glucose (R01602, EC 5.1.3.3). Catalysed by aldose 1-epimerase: CP967_18190, CP967_23900.
  beta-D-Glucose <=> beta-D-Glucose 6-phosphate. ATP + beta-D-Glucose <=> ADP + beta-D-Glucose 6-phosphate (R01600, EC 2.7.1.2). Catalysed by glucokinase: CP967_04105, CP967_04720, CP967_05295, CP967_14910, CP967_25415, CP967_31555.
  beta-D-Glucose <=> beta-D-Glucose 6-phosphate. Polyphosphate + beta-D-Glucose <=> Polyphosphate + beta-D-Glucose 6-phosphate (R02187, EC 2.7.1.63). Catalysed by polyphosphate glucokinase: CP967_11585.
  alpha-D-Glucose <=> alpha-D-Glucose 6-phosphate. ATP + alpha-D-Glucose <=> ADP + alpha-D-Glucose 6-phosphate (R01786, EC 2.7.1.2). Catalysed by glucokinase: CP967_04105, CP967_04720, CP967_05295, CP967_14910, CP967_25415, CP967_31555.
  alpha-D-Glucose <=> alpha-D-Glucose 6-phosphate. Polyphosphate + alpha-D-Glucose <=> Polyphosphate + alpha-D-Glucose 6-phosphate (R02189, EC 2.7.1.63). Catalysed by polyphosphate glucokinase: CP967_11585.
  D-Glucose 1-phosphate <=> alpha-D-Glucose 6-phosphate (R00959, EC 5.4.2.2). Catalysed by phosphoglucomutase: CP967_32460.
  Butanal <=> Butanoyl-CoA. Butanal + CoA + NAD+ <=> Butanoyl-CoA + NADH + H+ (R01172, EC 1.2.1.10). Catalysed by acetaldehyde dehydrogenase: CP967_03295, CP967_06130.
  Butanoyl-CoA <=> Crotonoyl-CoA. Butanoyl-CoA + FAD <=> FADH2 + Crotonoyl-CoA (R01175, EC 1.3.8.1). Catalysed by butyryl-CoA dehydrogenase: CP967_15220.
  Butanoyl-CoA <=> Crotonoyl-CoA. Butanoyl-CoA + NADP+ <=> Crotonoyl-CoA + NADPH + H+ (R09738, EC 1.3.1.86). Catalysed by crotonyl-CoA reductase: ccrA (CP967_03935).
  myo-Inositol <=> 2,4,6/3,5-Pentahydroxycyclohexanone. myo-Inositol + NAD+ <=> 2,4,6/3,5-Pentahydroxycyclohexanone + NADH + H+ (R01183, EC 1.1.1.18). Catalysed by myo-inositol 2-dehydrogenase / D-chiro-inositol 1-dehydrogenase: CP967_04750.
  2,4,6/3,5-Pentahydroxycyclohexanone <=> 3D-3,5/4-Trihydroxycyclohexane-1,2-dione. 2,4,6/3,5-Pentahydroxycyclohexanone <=> 3D-3,5/4-Trihydroxycyclohexane-1,2-dione + H2O (R02782, EC 4.2.1.44). Catalysed by inosose dehydratase: CP967_22700.
  3D-3,5/4-Trihydroxycyclohexane-1,2-dione <=> 5-Deoxy-D-glucuronate. 3D-3,5/4-Trihydroxycyclohexane-1,2-dione + H2O <=> 5-Deoxy-D-glucuronate (R08603, EC 3.7.1.22). Catalysed by 3D-(3,5/4)-trihydroxycyclohexane-1,2-dione acylhydrolase (decyclizing): iolD (CP967_22720).
  5-Deoxy-D-glucuronate <=> 2-Deoxy-5-keto-D-gluconic acid (R08503, EC 5.3.1.30). Catalysed by 5-deoxy-glucuronate isomerase: iolB (CP967_22715).
  2-Deoxy-5-keto-D-gluconic acid <=> 2-Deoxy-5-keto-D-gluconic acid 6-phosphate. 2-Deoxy-5-keto-D-gluconic acid + ATP <=> 2-Deoxy-5-keto-D-gluconic acid 6-phosphate + ADP (R05661, EC 2.7.1.92). Catalysed by 5-dehydro-2-deoxygluconokinase: iolC (CP967_22705).
  Benzoyl phosphate <=> Benzoate. Benzoyl phosphate + H2O <=> Benzoate + Orthophosphate (R01421, EC 3.6.1.7). Catalysed by acylphosphatase: CP967_08875.
  Cholesterol <=> Cholest-4-en-3-one. Cholesterol + Oxygen <=> Cholest-4-en-3-one + Hydrogen peroxide (R01459, EC 1.1.3.6). Catalysed by cholesterol oxidase: CP967_13005.
  (25S)-3-Oxocholest-4-en-26-oyl-CoA <=> 3-Oxocholest-4,24-dien-26-oyl-CoA. (25S)-3-Oxocholest-4-en-26-oyl-CoA + Acceptor <=> 3-Oxocholest-4,24-dien-26-oyl-CoA + Reduced acceptor (R13463, EC 1.3.99.-). Catalysed by 3-oxocholest-4-en-26-oyl-CoA dehydrogenase alpha subunit: CP967_03225; 3-oxocholest-4-en-26-oyl-CoA dehydrogenase beta subunit: CP967_03215.
  Pyridoxine <=> Pyridoxal. Pyridoxine + NADP+ <=> Pyridoxal + NADPH + H+ (R01708, EC 1.1.1.65). Catalysed by pyridoxine 4-dehydrogenase: CP967_00365, CP967_15860.
  Pyridoxamine <=> Pyridoxal. Pyridoxamine + H2O + Oxygen <=> Pyridoxal + Ammonia + Hydrogen peroxide (R01710, EC 1.4.3.5). Catalysed by pyridoxamine 5'-phosphate oxidase: pdxH (CP967_14115), pdxH (CP967_14240).
  Pyridoxine <=> Pyridoxal. Pyridoxine + Oxygen <=> Pyridoxal + Hydrogen peroxide (R01711, EC 1.4.3.5). Catalysed by pyridoxamine 5'-phosphate oxidase: pdxH.
  L-Homoserine <=> O-Phospho-L-homoserine. ATP + L-Homoserine <=> ADP + O-Phospho-L-homoserine (R01771, EC 2.7.1.39). Catalysed by homoserine kinase: CP967_10120.
  O-Phospho-L-homoserine <=> L-Threonine. O-Phospho-L-homoserine + H2O <=> L-Threonine + Orthophosphate (R01466, EC 4.2.3.1). Catalysed by threonine synthase: CP967_10125, CP967_14885.
  L-Threonine <=> Glycine. L-Threonine <=> Glycine + Acetaldehyde (R00751, EC 4.1.2.48). Catalysed by threonine aldolase: CP967_31510.
  L-Homoserine <=> L-Aspartate 4-semialdehyde. L-Homoserine + NAD+ <=> L-Aspartate 4-semialdehyde + NADH + H+ (R01773, EC 1.1.1.3). Catalysed by homoserine dehydrogenase: CP967_10130.
  L-Homoserine <=> L-Aspartate 4-semialdehyde. L-Homoserine + NADP+ <=> L-Aspartate 4-semialdehyde + NADPH + H+ (R01775, EC 1.1.1.3). Catalysed by homoserine dehydrogenase: CP967_10130.
  L-Homoserine <=> O-Succinyl-L-homoserine. Succinyl-CoA + L-Homoserine <=> CoA + O-Succinyl-L-homoserine (R01777, EC 2.3.1.46). Catalysed by homoserine O-acetyltransferase/O-succinyltransferase: CP967_15035.
  Androstenedione <=> Androsta-1,4-diene-3,17-dione. Androstenedione + Acceptor <=> Androsta-1,4-diene-3,17-dione + Reduced acceptor (R09884, EC 1.3.99.4). Catalysed by 3-oxosteroid 1-dehydrogenase: CP967_03180, CP967_03305.
  Androsta-1,4-diene-3,17-dione <=> 9alpha-Hydroxyandrosta-1,4-diene-3,17-dione. Androsta-1,4-diene-3,17-dione + 2 Reduced ferredoxin + 2 H+ + Oxygen <=> 9alpha-Hydroxyandrosta-1,4-diene-3,17-dione + 2 Oxidized ferredoxin + H2O (R09860, EC 1.14.15.30). Catalysed by 3-ketosteroid 9alpha-monooxygenase subunit A: CP967_03265; 3-ketosteroid 9alpha-monooxygenase subunit B: CP967_03300.
  3-Hydroxy-9,10-secoandrosta-1,3,5(10)-triene-9,17-dione <=> 3,4-Dihydroxy-9,10-secoandrosta-1,3,5(10)-triene-9,17-dione. 3-Hydroxy-9,10-secoandrosta-1,3,5(10)-triene-9,17-dione + Reduced FMN + Oxygen <=> 3,4-Dihydroxy-9,10-secoandrosta-1,3,5(10)-triene-9,17-dione + FMN + H2O (R09819, EC 1.14.14.12). Catalysed by 3-hydroxy-9,10-secoandrosta-1,3,5(10)-triene-9,17-dione monooxygenase: CP967_03165, CP967_03285.
  3,4-Dihydroxy-9,10-secoandrosta-1,3,5(10)-triene-9,17-dione <=> 3-Hydroxy-5,9,17-trioxo-4,5:9,10-disecoandrosta-1(10),2-dien-4-oate. 3,4-Dihydroxy-9,10-secoandrosta-1,3,5(10)-triene-9,17-dione + Oxygen <=> 3-Hydroxy-5,9,17-trioxo-4,5:9,10-disecoandrosta-1(10),2-dien-4-oate (R04597, EC 1.13.11.25). Catalysed by 3,4-dihydroxy-9,10-secoandrosta-1,3,5(10)-triene-9,17-dione 4,5-dioxygenase: CP967_03280.
  3-[(3aS,4S,7aS)-7a-Methyl-1,5-dioxo-octahydro-1H-inden-4-yl]propanoate <=> 3-[(3aS,4S,7aS)-7a-Methyl-1,5-dioxo-octahydro-1H-inden-4-yl]propanoyl-CoA. ATP + 3-[(3aS,4S,7aS)-7a-Methyl-1,5-dioxo-octahydro-1H-inden-4-yl]propanoate + CoA <=> AMP + Diphosphate + 3-[(3aS,4S,7aS)-7a-Methyl-1,5-dioxo-octahydro-1H-inden-4-yl]propanoyl-CoA (R10769, EC 6.2.1.41). Catalysed by HIP---CoA ligase: CP967_03170.
  Pectin <=> Pectate. Pectin + n H2O <=> n Methanol + Pectate (R02362, EC 3.1.1.11). Catalysed by pectinesterase: CP967_12135, CP967_26840.
  Pectate <=> 4-(4-Deoxy-alpha-D-gluc-4-enuronosyl)-D-galacturonate. Pectate <=> 4-(4-Deoxy-alpha-D-gluc-4-enuronosyl)-D-galacturonate + Pectate (R02361, EC 4.2.2.2). Catalysed by pectate lyase: CP967_12135, CP967_04360, CP967_12130, CP967_26835; pectate lyase: CP967_02325.
  L-Rhamnose <=> L-Rhamnulose (R02437, EC 5.3.1.14). Catalysed by L-rhamnose isomerase / sugar isomerase: rhaI (CP967_33390).
  L-Rhamnulose <=> L-Rhamnulose 1-phosphate. ATP + L-Rhamnulose <=> ADP + L-Rhamnulose 1-phosphate (R03014, EC 2.7.1.5). Catalysed by rhamnulokinase: CP967_33380.
  2,4-Diketo-3-deoxy-L-fuconate <=> (S)-Lactate. 2,4-Diketo-3-deoxy-L-fuconate + H2O <=> (S)-Lactate + Pyruvate (R10691, EC 3.7.1.26). Catalysed by 2,4-didehydro-3-deoxy-L-rhamnonate hydrolase: CP967_29855.
  N-Succinyl-LL-2,6-diaminoheptanedioate <=> LL-2,6-Diaminoheptanedioate. N-Succinyl-LL-2,6-diaminoheptanedioate + H2O <=> Succinate + LL-2,6-Diaminoheptanedioate (R02734, EC 3.5.1.18). Catalysed by succinyl-diaminopimelate desuccinylase: CP967_11330.
  LL-2,6-Diaminoheptanedioate <=> meso-2,6-Diaminoheptanedioate (R02735, EC 5.1.1.7). Catalysed by diaminopimelate epimerase: CP967_07705.
  meso-2,6-Diaminoheptanedioate <=> L-Lysine. meso-2,6-Diaminoheptanedioate <=> L-Lysine + CO2 (R00451, EC 4.1.1.20). Catalysed by diaminopimelate decarboxylase: CP967_00935, lysA (CP967_10135).
  L-Fuculose 1-phosphate <=> (S)-Lactaldehyde + Glycerone phosphate. L-Fuculose 1-phosphate <=> Glycerone phosphate + (S)-Lactaldehyde (R02262, EC 4.1.2.17). Catalysed by L-fuculose-phosphate aldolase: CP967_27095, CP967_27685.
  2-Carboxy-2,5-dihydro-5-oxofuran-2-acetate <=> 3-Carboxy-cis,cis-muconate (R03307, EC 5.5.1.2). Catalysed by 3-carboxy-cis,cis-muconate cycloisomerase: pcaB (CP967_02790).
  2-Carboxy-2,5-dihydro-5-oxofuran-2-acetate <=> 2-Oxo-2,3-dihydrofuran-5-acetate. 2-Carboxy-2,5-dihydro-5-oxofuran-2-acetate <=> 2-Oxo-2,3-dihydrofuran-5-acetate + CO2 (R03470, EC 4.1.1.44). Catalysed by 4-carboxymuconolactone decarboxylase: CP967_04245; 3-oxoadipate enol-lactonase / 4-carboxymuconolactone decarboxylase: pcaD, pcaC.
  D-Allose 6-phosphate <=> D-Allulose 6-phosphate (R09030, EC 5.3.1.6). Catalysed by ribose 5-phosphate isomerase B: CP967_23110.
  3-Hydroxy-3-(4-methylpent-3-en-1-yl)glutaryl-CoA <=> 7-Methyl-3-oxo-6-octenoyl-CoA. 3-Hydroxy-3-(4-methylpent-3-en-1-yl)glutaryl-CoA <=> 7-Methyl-3-oxo-6-octenoyl-CoA + Acetate (R08090, EC 4.1.3.4). Catalysed by hydroxymethylglutaryl-CoA lyase: CP967_22260.
  7-Methyl-3-oxo-6-octenoyl-CoA <=> 5-Methylhex-4-enoyl-CoA + Acetyl-CoA. 7-Methyl-3-oxo-6-octenoyl-CoA + CoA <=> 5-Methylhex-4-enoyl-CoA + Acetyl-CoA (R08091, EC 2.3.1.16). Catalysed by acetyl-CoA acyltransferase: CP967_03120, CP967_03255, CP967_05840.
  (2E)-5-Methylhexa-2,4-dienoyl-CoA <=> 3-Hydroxy-5-methylhex-4-enoyl-CoA. (2E)-5-Methylhexa-2,4-dienoyl-CoA + H2O <=> 3-Hydroxy-5-methylhex-4-enoyl-CoA (R08093, EC 4.2.1.17). Catalysed by enoyl-CoA hydratase: CP967_09655; 3-hydroxyacyl-CoA dehydrogenase / enoyl-CoA hydratase / 3-hydroxybutyryl-CoA epimerase: CP967_01605, CP967_02400.
  3-Hydroxy-5-methylhex-4-enoyl-CoA <=> 5-Methyl-3-oxo-4-hexenoyl-CoA. 3-Hydroxy-5-methylhex-4-enoyl-CoA + NAD+ <=> 5-Methyl-3-oxo-4-hexenoyl-CoA + NADH + H+ (R08094, EC 1.1.1.35). Catalysed by 3-hydroxyacyl-CoA dehydrogenase / enoyl-CoA hydratase / 3-hydroxybutyryl-CoA epimerase: CP967_01605, CP967_02400.
  5-Methyl-3-oxo-4-hexenoyl-CoA <=> 3-Methylcrotonyl-CoA. 5-Methyl-3-oxo-4-hexenoyl-CoA + CoA <=> 3-Methylcrotonyl-CoA + Acetyl-CoA (R08095, EC 2.3.1.16). Catalysed by acetyl-CoA acyltransferase: CP967_03120, CP967_03255, CP967_05840.
  O-Phospho-L-serine <=> 3-Phosphonooxypyruvate. O-Phospho-L-serine + 2-Oxoglutarate <=> 3-Phosphonooxypyruvate + L-Glutamate (R04173, EC 2.6.1.52). Catalysed by phosphoserine aminotransferase: serC (CP967_14385).
  2,3,4,5-Tetrahydrodipicolinate <=> (2S,4S)-4-Hydroxy-2,3,4,5-tetrahydrodipicolinate. 2,3,4,5-Tetrahydrodipicolinate + NAD+ + H2O <=> (2S,4S)-4-Hydroxy-2,3,4,5-tetrahydrodipicolinate + NADH + H+ (R04198, EC 1.17.1.8). Catalysed by 4-hydroxy-tetrahydrodipicolinate reductase: CP967_07960, CP967_27680.
  2,3,4,5-Tetrahydrodipicolinate <=> (2S,4S)-4-Hydroxy-2,3,4,5-tetrahydrodipicolinate. 2,3,4,5-Tetrahydrodipicolinate + NADP+ + H2O <=> (2S,4S)-4-Hydroxy-2,3,4,5-tetrahydrodipicolinate + NADPH + H+ (R04199, EC 1.17.1.8). Catalysed by 4-hydroxy-tetrahydrodipicolinate reductase: CP967_07960, CP967_27680.
  2,3,4,5-Tetrahydrodipicolinate <=> N-Succinyl-2-L-amino-6-oxoheptanedioate. Succinyl-CoA + 2,3,4,5-Tetrahydrodipicolinate + H2O <=> CoA + N-Succinyl-2-L-amino-6-oxoheptanedioate (R04365, EC 2.3.1.117). Catalysed by 2,3,4,5-tetrahydropyridine-2,6-dicarboxylate N-succinyltransferase: dapD (CP967_26730).
  N-Succinyl-LL-2,6-diaminoheptanedioate <=> N-Succinyl-2-L-amino-6-oxoheptanedioate. N-Succinyl-LL-2,6-diaminoheptanedioate + 2-Oxoglutarate <=> N-Succinyl-2-L-amino-6-oxoheptanedioate + L-Glutamate (R04475, EC 2.6.1.17). Catalysed by acetylornithine/N-succinyldiaminopimelate aminotransferase: CP967_28545; N-succinyldiaminopimelate aminotransferase: dapC (CP967_18160).
  Chloroacetaldehyde <=> Chloroacetic acid. Chloroacetaldehyde + NAD+ + H2O <=> Chloroacetic acid + NADH + H+ (R05286, EC 1.2.1.3). Catalysed by aldehyde dehydrogenase (NAD+): CP967_12270, CP967_18910, CP967_19770, CP967_27780, CP967_29125.
  Chloroacetic acid <=> Glycolate. Chloroacetic acid + H2O <=> Glycolate + Hydrochloric acid (R05287, EC 3.8.1.3). Catalysed by haloacetate dehalogenase: CP967_02040.
  trans-3-Chloro-2-propene-1-ol <=> trans-3-Chloroallyl aldehyde. trans-3-Chloro-2-propene-1-ol + NAD+ <=> trans-3-Chloroallyl aldehyde + NADH + H+ (R05233, EC 1.1.1.1). Catalysed by S-(hydroxymethyl)glutathione dehydrogenase / alcohol dehydrogenase: CP967_27785; alcohol dehydrogenase, propanol-preferring: CP967_01375, adhP.
  trans-3-Chloroallyl aldehyde <=> trans-3-Chloroacrylic acid. trans-3-Chloroallyl aldehyde + H2O <=> trans-3-Chloroacrylic acid + 2 H+ (R05237, EC 1.2.1.3). Catalysed by aldehyde dehydrogenase (NAD+): CP967_12270, CP967_18910, CP967_19770, CP967_27780, CP967_29125.
  cis-3-Chloro-2-propene-1-ol <=> cis-3-Chloroallyl aldehyde. cis-3-Chloro-2-propene-1-ol + NAD+ <=> cis-3-Chloroallyl aldehyde + NADH + H+ (R05234, EC 1.1.1.1). Catalysed by S-(hydroxymethyl)glutathione dehydrogenase / alcohol dehydrogenase: CP967_27785; alcohol dehydrogenase, propanol-preferring: CP967_01375, adhP.
  cis-3-Chloroallyl aldehyde <=> cis-3-Chloroacrylic acid. cis-3-Chloroallyl aldehyde + H2O <=> cis-3-Chloroacrylic acid + 2 H+ (R05238, EC 1.2.1.3). Catalysed by aldehyde dehydrogenase (NAD+): CP967_12270, CP967_18910, CP967_19770, CP967_27780, CP967_29125.
  2-Hydroxy-6-oxoocta-2,4,7-trienoate <=> 2-Hydroxy-2,4-pentadienoate + Acrylic acid. 2-Hydroxy-6-oxoocta-2,4,7-trienoate + H2O <=> 2-Hydroxy-2,4-pentadienoate + Acrylic acid (R05362, EC 3.7.1.9). Catalysed by 2-hydroxymuconate-semialdehyde hydrolase: CP967_06185.
  Benzoylacetyl-CoA <=> Benzoyl-CoA. Benzoylacetyl-CoA + CoA <=> Benzoyl-CoA + Acetyl-CoA (R05506, EC 2.3.1.16). Catalysed by acetyl-CoA acyltransferase: CP967_03120, CP967_03255, CP967_05840.
  3-(2,3-Dihydroxyphenyl)propanoate <=> 2-Hydroxy-6-oxonona-2,4-diene-1,9-dioate. 3-(2,3-Dihydroxyphenyl)propanoate + Oxygen <=> 2-Hydroxy-6-oxonona-2,4-diene-1,9-dioate (R04376, EC 1.13.11.16). Catalysed by 2,3-dihydroxyphenylpropionate 1,2-dioxygenase: CP967_06150.
  3-(3-Hydroxyphenyl)propanoic acid <=> 3-(2,3-Dihydroxyphenyl)propanoate. 3-(3-Hydroxyphenyl)propanoic acid + Oxygen + NADH + H+ <=> 3-(2,3-Dihydroxyphenyl)propanoate + H2O + NAD+ (R06786, EC 1.14.13.127). Catalysed by 3-(3-hydroxy-phenyl)propionate hydroxylase: CP967_06145.
  Phenylpropanoate <=> cis-3-(Carboxy-ethyl)-3,5-cyclo-hexadiene-1,2-diol. Phenylpropanoate + Oxygen + NADH + H+ <=> cis-3-(Carboxy-ethyl)-3,5-cyclo-hexadiene-1,2-diol + NAD+ (R06782, EC 1.14.12.19). Catalysed by 3-phenylpropionate/trans-cinnamate dioxygenase ferredoxin reductase component: CP967_10360, CP967_23730, CP967_25515; 3-phenylpropionate/trans-cinnamate dioxygenase ferredoxin component: CP967_26540.
  1-Hydroxymethylnaphthalene <=> 1-Naphthaldehyde. 1-Hydroxymethylnaphthalene + NAD+ <=> 1-Naphthaldehyde + NADH + H+ (R06917, EC 1.1.1.1). Catalysed by S-(hydroxymethyl)glutathione dehydrogenase / alcohol dehydrogenase: CP967_27785; alcohol dehydrogenase, propanol-preferring: CP967_01375, adhP.
  (2-Naphthyl)methanol <=> 2-Naphthaldehyde. (2-Naphthyl)methanol + NAD+ <=> 2-Naphthaldehyde + NADH + H+ (R06927, EC 1.1.1.1). Catalysed by S-(hydroxymethyl)glutathione dehydrogenase / alcohol dehydrogenase: CP967_27785; alcohol dehydrogenase, propanol-preferring: CP967_01375, adhP.
  2-Phenylacetamide <=> Phenylacetic acid. 2-Phenylacetamide + H2O <=> Phenylacetic acid + Ammonia (R02540, EC 3.5.1.4). Catalysed by amidase: CP967_01145, CP967_02950, CP967_03490, CP967_04325.
  Benzamide <=> Benzoate. Benzamide + H2O <=> Benzoate + Ammonia (R05590, EC 3.5.1.4). Catalysed by amidase: CP967_01145, CP967_02950, CP967_03490, CP967_04325.
  L-Fucose <=> L-Fucono-1,5-lactone. L-Fucose + NAD+ <=> L-Fucono-1,5-lactone + NADH + H+ (R08926, EC 1.1.1.122). Catalysed by D-threo-aldose 1-dehydrogenase: CP967_00780.
  L-Fucono-1,5-lactone <=> L-Fuconate. L-Fucono-1,5-lactone + H2O <=> L-Fuconate (R10689, EC 3.1.1.120). Catalysed by L-fucono-1,5-lactonase: CP967_00775.
  L-Fuconate <=> 2-Dehydro-3-deoxy-L-fuconate. L-Fuconate <=> 2-Dehydro-3-deoxy-L-fuconate + H2O (R03688, EC 4.2.1.68). Catalysed by L-fuconate dehydratase: CP967_28095.
  1D-chiro-Inositol <=> 1-Keto-D-chiro-inositol. 1D-chiro-Inositol + NAD+ <=> 1-Keto-D-chiro-inositol + NADH + H+ (R09951, EC 1.1.1.369). Catalysed by myo-inositol 2-dehydrogenase / D-chiro-inositol 1-dehydrogenase: CP967_04750.
  5alpha-Androstane-3,17-dione <=> Androstenedione. 5alpha-Androstane-3,17-dione + Acceptor <=> Androstenedione + Reduced acceptor (R01834, EC 1.3.99.5). Catalysed by 3-oxo-5alpha-steroid 4-dehydrogenase: CP967_03275.
  Methanesulfonic acid <=> Sulfite. Methanesulfonic acid + Reduced FMN + Oxygen <=> FMN + Sulfite + H2O + Formaldehyde (R10206, EC 1.14.14.34, 1.14.14.5). Catalysed by FMN reductase: ssuE (CP967_01730), CP967_17575; alkanesulfonate monooxygenase: CP967_01725, CP967_01770.
  3,24-Dioxocholest-4-en-26-oyl-CoA <=> 3-Oxochol-4-en-24-oyl-CoA. 3,24-Dioxocholest-4-en-26-oyl-CoA + CoA <=> 3-Oxochol-4-en-24-oyl-CoA + Propanoyl-CoA (R13467, EC 2.3.1.16). Catalysed by acetyl-CoA acyltransferase: CP967_03120, CP967_03255, CP967_05840.
  3,22-Dioxochol-4-en-24-oyl-CoA <=> 3-Oxopregnene-20-carboxyl-CoA. 3,22-Dioxochol-4-en-24-oyl-CoA + CoA <=> 3-Oxopregnene-20-carboxyl-CoA + Acetyl-CoA (R13471, EC 2.3.1.16). Catalysed by acetyl-CoA acyltransferase: CP967_03120, CP967_03255, CP967_05840.
  3-Oxo-4,17-pregnadiene-20-carboxyl-CoA <=> 17-Hydroxy-3-oxo-4-pregnene-20-carboxyl-CoA. 3-Oxo-4,17-pregnadiene-20-carboxyl-CoA + H2O <=> 17-Hydroxy-3-oxo-4-pregnene-20-carboxyl-CoA (R13473, EC 4.2.1.-). Catalysed by 3-oxo-4,17-pregnadiene-20-carboxyl-CoA hydratase alpha subunit: CP967_03220; 3-oxo-4,17-pregnadiene-20-carboxyl-CoA hydratase beta subunit: CP967_03210.
  17-Hydroxy-3-oxo-4-pregnene-20-carboxyl-CoA <=> Androstenedione. 17-Hydroxy-3-oxo-4-pregnene-20-carboxyl-CoA <=> Androstenedione + Propanoyl-CoA (R13474, EC 4.1.3.-). Catalysed by 17-hydroxy-3-oxo-4-pregnene-20-carboxyl-CoA lyase: CP967_03205.
  3-[(3aS,4S,5R,7aS)-5-Hydroxy-7a-methyl-1-oxooctahydro-1H-inden-4-yl]-3-oxopropanoyl-CoA <=> (3aS,4S,5R,7aS)-5-Hydroxy-7a-methyl-1-oxooctahydro-1H-indene-4-carboxyl-CoA + Acetyl-CoA. 3-[(3aS,4S,5R,7aS)-5-Hydroxy-7a-methyl-1-oxooctahydro-1H-inden-4-yl]-3-oxopropanoyl-CoA + CoA <=> (3aS,4S,5R,7aS)-5-Hydroxy-7a-methyl-1-oxooctahydro-1H-indene-4-carboxyl-CoA + Acetyl-CoA (R13479, EC 2.3.1.16). Catalysed by acetyl-CoA acyltransferase: CP967_03120, CP967_03255, CP967_05840.
  9-Carboxy-6-methyl-3,7-dioxononanoyl-CoA <=> 7-Carboxy-4-methyl-5-oxoheptanoyl-CoA. 9-Carboxy-6-methyl-3,7-dioxononanoyl-CoA + CoA <=> 7-Carboxy-4-methyl-5-oxoheptanoyl-CoA + Acetyl-CoA (R13483, EC 2.3.1.16). Catalysed by acetyl-CoA acyltransferase: CP967_03120, CP967_03255, CP967_05840.

[Other genes on the map]
  CP967_10355: ferredoxin [K04755]

[Modules complete in this genome]
  Ectoine biosynthesis, aspartate => ectoine (M00033)
  Pentose phosphate pathway (Pentose phosphate cycle) (M00004)
  Pentose phosphate pathway, oxidative phase, glucose-6P => ribulose-5P (M00006)
  Pentose phosphate pathway, non-oxidative phase, fructose-6P => ribose-5P (M00007)
  Assimilatory sulfate reduction, sulfate => H2S (M00176)
  Trans-cinnamate degradation, trans-cinnamate => acetyl-CoA (M00545)
  Dissimilatory nitrate reduction, nitrate => ammonia (M00530)
  Phosphate acetyltransferase-acetate kinase pathway, acetyl-CoA => acetate (M00579)
  CAM (Crassulacean acid metabolism), dark (M00168)

[Related pathways]
  Glycolysis / Gluconeogenesis; Citrate cycle (TCA cycle); Pentose phosphate pathway; Fructose and mannose metabolism; Ascorbate and aldarate metabolism; Purine metabolism; Glycine, serine and threonine metabolism; Lysine biosynthesis; Lysine degradation; Tyrosine metabolism; Phenylalanine metabolism; Benzoate degradation; Phosphonate and phosphinate metabolism; Inositol phosphate metabolism; Pyruvate metabolism; Dioxin degradation; Xylene degradation; Chloroalkane and chloroalkene degradation; Naphthalene degradation; Aminobenzoate degradation; Glyoxylate and dicarboxylate metabolism; Styrene degradation; Methane metabolism; Carbon fixation by Calvin cycle; Other carbon fixation pathways; Vitamin B6 metabolism; Nicotinate and nicotinamide metabolism; Pinene, camphor and geraniol degradation; Nitrogen metabolism; Sulfur metabolism; Caprolactam degradation; Steroid degradation
